A KEGG organism pathway
Organism: Xanthomonas citri subsp. citri UI6 (Prokaryotes > Bacteria > other Gammaproteobacteria > Xanthomonas)
Genes are placed on KEGG's reference pathway by orthology. The organism may not use every step.

## Reaction sequence 1 (genes listed for only part of it)
1) Sulfur-carrier protein => Adenylyl-[sulfur-carrier protein]. Reaction R07459. No gene is listed for this step.
2) Adenylyl-[sulfur-carrier protein] => Thiocarboxy-[sulfur-carrier protein]. Reaction R07461. No gene is listed for this step.
3) New starting compound: L-Tyrosine => Iminoglycine. Reaction R10246. No gene is listed for this step.
4) 1-Deoxy-D-xylulose 5-phosphate + Iminoglycine + Thiocarboxy-[sulfur-carrier protein] => 2-[(2R,5Z)-2-Carboxy-4-methylthiazol-5(2H)-ylidene]ethyl phosphate. 1-Deoxy-D-xylulose 5-phosphate + Iminoglycine + Thiocarboxy-[sulfur-carrier protein] <=> 2-[(2R,5Z)-2-Carboxy-4-methylthiazol-5(2H)-ylidene]ethyl phosphate + Sulfur-carrier protein + 2 H2O (R10247, EC 2.8.1.10). Catalysed by thiazole synthase: J158_03465.
5) 2-[(2R,5Z)-2-Carboxy-4-methylthiazol-5(2H)-ylidene]ethyl phosphate => 2-(2-Carboxy-4-methylthiazol-5-yl)ethyl phosphate. Reaction R09977. No gene is listed for this step.
6) New starting compound: Aminoimidazole ribotide => 4-Amino-2-methyl-5-(phosphooxymethyl)pyrimidine. Aminoimidazole ribotide + S-Adenosyl-L-methionine <=> 4-Amino-2-methyl-5-(phosphooxymethyl)pyrimidine + 5'-Deoxyadenosine + L-Methionine + Formate + CO (R03472, EC 4.1.99.17). Catalysed by phosphomethylpyrimidine synthase: J158_03609.
7) 4-Amino-2-methyl-5-(phosphooxymethyl)pyrimidine => 4-Amino-5-hydroxymethyl-2-methylpyrimidine diphosphate. ATP + 4-Amino-2-methyl-5-(phosphooxymethyl)pyrimidine <=> ADP + 4-Amino-5-hydroxymethyl-2-methylpyrimidine diphosphate (R04509, EC 2.7.4.7). Catalysed by hydroxymethylpyrimidine/phosphomethylpyrimidine kinase: J158_01895.
8) 4-Amino-5-hydroxymethyl-2-methylpyrimidine diphosphate + 2-(2-Carboxy-4-methylthiazol-5-yl)ethyl phosphate => Thiamin monophosphate. 4-Amino-5-hydroxymethyl-2-methylpyrimidine diphosphate + 2-(2-Carboxy-4-methylthiazol-5-yl)ethyl phosphate <=> Thiamin monophosphate + Diphosphate + CO2 (R10712, EC 2.5.1.3). Catalysed by thiamine-phosphate pyrophosphorylase: J158_03579.
9) Thiamin monophosphate => Thiamin diphosphate. ATP + Thiamin monophosphate <=> ADP + Thiamin diphosphate (R00617, EC 2.7.4.16). Catalysed by thiamine-monophosphate kinase: J158_00873.

## Reaction sequence 2 (genes listed for only part of it)
1) 5-(2-Hydroxyethyl)-4-methylthiazole => 4-Methyl-5-(2-phosphooxyethyl)thiazole. Reaction R04448. No gene is listed for this step.
2) New starting compound: 4-Amino-5-hydroxymethyl-2-methylpyrimidine => 4-Amino-2-methyl-5-(phosphooxymethyl)pyrimidine. ATP + 4-Amino-5-hydroxymethyl-2-methylpyrimidine <=> ADP + 4-Amino-2-methyl-5-(phosphooxymethyl)pyrimidine (R03471, EC 2.7.1.49). Catalysed by hydroxymethylpyrimidine/phosphomethylpyrimidine kinase: J158_01895.
3) 4-Amino-2-methyl-5-(phosphooxymethyl)pyrimidine => 4-Amino-5-hydroxymethyl-2-methylpyrimidine diphosphate. Reaction R04509 (J158_01895), as in step 7 of reaction sequence 1.
4) 4-Amino-5-hydroxymethyl-2-methylpyrimidine diphosphate + 4-Methyl-5-(2-phosphooxyethyl)thiazole => Thiamin monophosphate. 4-Amino-5-hydroxymethyl-2-methylpyrimidine diphosphate + 4-Methyl-5-(2-phosphooxyethyl)thiazole <=> Diphosphate + Thiamin monophosphate (R03223, EC 2.5.1.3). Catalysed by thiamine-phosphate pyrophosphorylase: J158_03579.

## Further reactions
  Thiamin monophosphate => Thiamine. Thiamin monophosphate + H2O <=> Thiamine + Orthophosphate (R02135, EC 3.1.3.1, 3.1.3.100). Catalysed by alkaline phosphatase: J158_02928; ribosome biogenesis GTPase / thiamine phosphate phosphatase: J158_03658.
  Thiamin diphosphate => Thiamin monophosphate. Thiamin diphosphate + H2O <=> Thiamin monophosphate + Orthophosphate (R00615, EC 3.6.1.-). Catalysed by ribosome biogenesis GTPase / thiamine phosphate phosphatase: J158_03658.
  Thiamin diphosphate => Thiamin triphosphate. Thiamin diphosphate + ADP <=> Thiamin triphosphate + AMP (R11319, EC 2.7.4.3). Catalysed by adenylate kinase: J158_03599.
  D-Glyceraldehyde 3-phosphate + Pyruvate => 1-Deoxy-D-xylulose 5-phosphate. Pyruvate + D-Glyceraldehyde 3-phosphate <=> 1-Deoxy-D-xylulose 5-phosphate + CO2 (R05636, EC 2.2.1.7). Catalysed by 1-deoxy-D-xylulose-5-phosphate synthase: J158_02733.

Name of this pathway: Thiamine metabolism - Xanthomonas citri subsp. citri UI6
KEGG pathway xcj00730
Class: Metabolism > Metabolism of cofactors and vitamins
